blankName (saracardoso/Metabolic_Models): Fatty acid desaturation (even-chain)
Organism: Homo sapiens
12 reactions and 6 genes.

1. MAR02281, EC 1.14.19.1
   H+ + myristoyl-CoA + NADPH + O2 -> (9E)-tetradecenoyl-CoA + 2 H2O + NADP+  (cytosol)
   Genes: SCD or SCD5

2. MAR02282, EC 1.14.19.1
   H+ + myristoyl-CoA + NADPH + O2 -> (7Z)-tetradecenoyl-CoA + 2 H2O + NADP+  (cytosol)
   Genes: SCD or SCD5

3. MAR02284, EC 1.14.19.1
   H+ + myristoyl-CoA + NADPH + O2 -> 5-tetradecenoyl-CoA + 2 H2O + NADP+  (cytosol)
   Genes: SCD or SCD5

4. MAR02286, EC 1.14.19.1
   H+ + NADPH + O2 + palmitoyl-CoA -> 2 H2O + NADP+ + palmitoleoyl-CoA  (cytosol)
   Genes: SCD or SCD5

5. MAR02287, EC 1.14.19.1
   H+ + NADPH + O2 + palmitoyl-CoA -> 7-hexadecenoyl-CoA + 2 H2O + NADP+  (cytosol)
   Genes: SCD or SCD5

6. MAR02292, EC 1.14.19.1
   H+ + NADPH + O2 + stearoyl-CoA -> (13Z)-octadecenoyl-CoA + 2 H2O + NADP+  (cytosol)
   Genes: SCD or SCD5

7. MAR02293, EC 1.14.19.1
   H+ + NADPH + O2 + stearoyl-CoA -> cis-vaccenoyl-CoA + 2 H2O + NADP+  (cytosol)
   Genes: SCD or SCD5

8. MAR02294, EC 1.14.19.1
   H+ + NADPH + O2 + stearoyl-CoA -> 2 H2O + NADP+ + oleoyl-CoA  (cytosol)
   Genes: SCD or SCD5 or FADS6

9. MAR02359, EC 1.14.19.-
   H+ + NADPH + O2 + oleoyl-CoA -> (6Z,9Z)-octadecadienoyl-CoA + 2 H2O + NADP+  (cytosol)
   Genes: FADS2 or FADS1 or FADS3

10. MAR02295, EC 1.14.19.1
   H+ + NADPH + O2 + stearoyl-CoA -> (9E)-octadecenoyl-CoA + 2 H2O + NADP+  (cytosol)
   Genes: SCD or SCD5

11. MAR02296, EC 1.14.19.1
   H+ + NADPH + O2 + stearoyl-CoA -> (7Z)-octadecenoyl-CoA + 2 H2O + NADP+  (cytosol)
   Genes: SCD or SCD5

12. MAR02365, EC 1.14.19.-
   (8Z,11Z)-eicosadienoyl-CoA + H+ + NADPH + O2 -> (5Z,8Z,11Z)-eicosatrienoyl-CoA + 2 H2O + NADP+  (cytosol)
   Genes: FADS2 or FADS1 or FADS3 Closed in the default model.

Genes: SCD, SCD5, FADS6, FADS2, FADS1, FADS3